A KEGG organism pathway
Organism: Bifidobacterium breve JCM 7019 (Prokaryotes > Bacteria > Actinomycetota > Bifidobacterium)
Derived from the reference map by orthology, which does not show that the pathway is active here.

Genes:
  B7019_1847: 5-formyltetrahydrofolate cyclo-ligase [K01934; EC 6.3.3.2]
  B7019_1732: Dihydrofolate reductase [K00287; EC 1.5.1.3]
  B7019_1733: Thymidylate synthase [K00560; EC 2.1.1.45]

The pathway described above: Folate transport and metabolism - Bifidobacterium breve JCM 7019
KEGG pathway bbrc04981
Class: Organismal Systems > Digestive system
